Biosynthesis of nucleotide sugars - Actinomyces radicidentis
KEGG pathway ard01250
Organism: Actinomyces radicidentis (Prokaryotes > Bacteria > Actinomycetota > Actinomyces)
The steps and any description are KEGG's general ones. This genome's genes are matched to them by orthology.
Class: Pathway map

UDP-Glc biosynthesis, Glc => UDP-Glc (module M00549, complete in this genome)
1. alpha-D-Glucose => alpha-D-Glucose 6-phosphate. ATP + alpha-D-Glucose <=> ADP + alpha-D-Glucose 6-phosphate (R01786, EC 2.7.1.2). Catalysed by glucokinase: AXF14_00150, AXF14_04440. Alternatively: Polyphosphate + alpha-D-Glucose <=> Polyphosphate + alpha-D-Glucose 6-phosphate (R02189, EC 2.7.1.63). Catalysed by polyphosphate glucokinase: AXF14_07330, AXF14_12125.
2. alpha-D-Glucose 6-phosphate => D-Glucose 1-phosphate. D-Glucose 1-phosphate <=> alpha-D-Glucose 6-phosphate (R00959, EC 5.4.2.2). Catalysed by phosphoglucomutase: AXF14_04230.
3. D-Glucose 1-phosphate => UDP-glucose. UTP + D-Glucose 1-phosphate <=> Diphosphate + UDP-glucose (R00289, EC 2.7.7.9). Catalysed by UTP--glucose-1-phosphate uridylyltransferase: AXF14_11055.

dTDP-L-Rha biosynthesis, Glc-1P => dTDP-L-Rha (module M00793, complete in this genome)
1. D-Glucose 1-phosphate => dTDP-glucose. dTTP + D-Glucose 1-phosphate <=> Diphosphate + dTDP-glucose (R02328, EC 2.7.7.24). Catalysed by glucose-1-phosphate thymidylyltransferase: AXF14_01535.
2. dTDP-glucose => dTDP-4-oxo-6-deoxy-D-glucose. dTDP-glucose <=> dTDP-4-oxo-6-deoxy-D-glucose + H2O (R06513, EC 4.2.1.46). Catalysed by dTDP-glucose 4,6-dehydratase: AXF14_01650.
3. dTDP-4-oxo-6-deoxy-D-glucose <=> dTDP-4-dehydro-beta-L-rhamnose (R06514, EC 5.1.3.13). Catalysed by dTDP-4-dehydrorhamnose 3,5-epimerase/reductase: AXF14_01595.
4. dTDP-4-dehydro-beta-L-rhamnose => dTDP-L-rhamnose. dTDP-L-rhamnose + NADP+ <=> dTDP-4-dehydro-beta-L-rhamnose + NADPH + H+ (R02777, EC 1.1.1.133). Catalysed by dTDP-4-dehydrorhamnose 3,5-epimerase/reductase: AXF14_01595.

UDP-GlcNAc biosynthesis, prokaryotes, Fru-6P => UDP-GlcNAc (module M00909, complete in this genome)
1. D-Fructose 6-phosphate => D-Glucosamine 6-phosphate. L-Glutamine + D-Fructose 6-phosphate <=> L-Glutamate + D-Glucosamine 6-phosphate (R00768, EC 2.6.1.16). Catalysed by glutamine---fructose-6-phosphate transaminase (isomerizing): AXF14_07360.
2. D-Glucosamine 6-phosphate => alpha-D-Glucosamine 1-phosphate. alpha-D-Glucosamine 1-phosphate <=> D-Glucosamine 6-phosphate (R02060, EC 5.4.2.10). Catalysed by phosphoglucosamine mutase: AXF14_07350.
3. alpha-D-Glucosamine 1-phosphate => N-Acetyl-alpha-D-glucosamine 1-phosphate. Acetyl-CoA + alpha-D-Glucosamine 1-phosphate <=> CoA + N-Acetyl-alpha-D-glucosamine 1-phosphate (R05332, EC 2.3.1.157). Catalysed by bifunctional UDP-N-acetylglucosamine pyrophosphorylase / glucosamine-1-phosphate N-acetyltransferase: AXF14_02975.
4. N-Acetyl-alpha-D-glucosamine 1-phosphate => UDP-N-acetyl-alpha-D-glucosamine. UTP + N-Acetyl-alpha-D-glucosamine 1-phosphate <=> Diphosphate + UDP-N-acetyl-alpha-D-glucosamine (R00416, EC 2.7.7.23). Catalysed by bifunctional UDP-N-acetylglucosamine pyrophosphorylase / glucosamine-1-phosphate N-acetyltransferase: AXF14_02975.

GDP-Man biosynthesis, Fru-6P => GDP-Man (module M01000, complete in this genome)
1. D-Fructose 6-phosphate <=> D-Mannose 6-phosphate. D-Mannose 6-phosphate <=> D-Fructose 6-phosphate (R00772, EC 5.3.1.8). Catalysed by mannose-6-phosphate isomerase: AXF14_01530.
2. D-Mannose 6-phosphate <=> D-Mannose 1-phosphate (R01818, EC 5.4.2.8). Catalysed by phosphomannomutase: AXF14_07980.
3. D-Mannose 1-phosphate => GDP-mannose. GTP + D-Mannose 1-phosphate <=> Diphosphate + GDP-mannose (R00885, EC 2.7.7.13). Catalysed by mannose-1-phosphate guanylyltransferase: AXF14_07910.

Further reactions
- UDP-N-acetyl-alpha-D-glucosamine => UDP-N-acetyl-3-(1-carboxyvinyl)-D-glucosamine. Phosphoenolpyruvate + UDP-N-acetyl-alpha-D-glucosamine <=> UDP-N-acetyl-3-(1-carboxyvinyl)-D-glucosamine + Orthophosphate (R00660, EC 2.5.1.7). Catalysed by UDP-N-acetylglucosamine 1-carboxyvinyltransferase: AXF14_12540.
- UDP-2-acetamido-3-amino-2,3-dideoxy-alpha-D-glucuronate => UDP-2,3-diacetamido-2,3-dideoxy-alpha-D-glucuronate. Acetyl-CoA + UDP-2-acetamido-3-amino-2,3-dideoxy-alpha-D-glucuronate <=> CoA + UDP-2,3-diacetamido-2,3-dideoxy-alpha-D-glucuronate (R10100, EC 2.3.1.201). Catalysed by UDP-2-acetamido-3-amino-2,3-dideoxy-glucuronate N-acetyltransferase: AXF14_01725.
- UDP-glucose => UDP-glucuronate. UDP-glucose + H2O + 2 NAD+ <=> UDP-glucuronate + 2 NADH + 2 H+ (R00286, EC 1.1.1.22). Catalysed by UDPglucose 6-dehydrogenase: AXF14_00345.
- alpha-D-Galactose => alpha-D-Galactose 1-phosphate. ATP + alpha-D-Galactose <=> ADP + alpha-D-Galactose 1-phosphate (R01092, EC 2.7.1.6). Catalysed by galactokinase: AXF14_07875.
- UDP-N-acetyl-alpha-D-glucosamine <=> UDP-N-acetyl-D-mannosamine (R00420, EC 5.1.3.14). Catalysed by UDP-N-acetylglucosamine 2-epimerase (non-hydrolysing): AXF14_01695.
- UDP-glucose <=> UDP-alpha-D-galactose (R00291, EC 5.1.3.2). Catalysed by UDP-glucose 4-epimerase: AXF14_01755.
- D-Glucose 1-phosphate => ADP-glucose. ATP + D-Glucose 1-phosphate <=> Diphosphate + ADP-glucose (R00948, EC 2.7.7.27). Catalysed by glucose-1-phosphate adenylyltransferase: AXF14_11665.
- alpha-D-Glucose 6-phosphate <=> D-Fructose 6-phosphate (R13199, EC 5.3.1.9). Catalysed by glucose-6-phosphate isomerase: AXF14_10920.
- D-Fructose => D-Fructose 6-phosphate. ATP + D-Fructose <=> ADP + D-Fructose 6-phosphate (R00760, EC 2.7.1.4). Catalysed by fructokinase: AXF14_02700.

Modules complete in this genome
- UDP-Glc biosynthesis, Glc => UDP-Glc (M00549)
- dTDP-L-Rha biosynthesis, Glc-1P => dTDP-L-Rha (M00793)
- UDP-GlcNAc biosynthesis, prokaryotes, Fru-6P => UDP-GlcNAc (M00909)
- GDP-Man biosynthesis, Fru-6P => GDP-Man (M01000)
